Reactions with no subsystem in an organism or community that the file does not name (part 1 of 2)
Subsystem of bin8.mdl (vicru93/Community-scale-metabolic-modelling-in-AD), a genome-scale metabolic model of an organism or community that the file does not name. It holds 108 reactions and 306 genes.

1. FACOAL160(ISO), EC 6.2.1.3
   ATP + CoA + fa6 → PPi + AMP + fa6coa  (cytosol)
   Genes: bin8.fa_assembly.RAST.CDS.1571 and bin8.fa_assembly.RAST.CDS.2232 and bin8.fa_assembly.RAST.CDS.554 and bin8.fa_assembly.RAST.CDS.554_mRNA and bin8.fa_assembly.RAST.CDS.2232_mRNA and bin8.fa_assembly.RAST.CDS.1571_mRNA
   MetaNetX MNXR134818

2. isohexadecanoyl-glycerol-3-phosphate O-acyltransferase, EC 2.3.1.15
   Glycerol-3-phosphate + fa6coa → CoA + 1-isohexadecanoyl-sn-glycerol 3-phosphate  (cytosol)
   Genes: bin8.fa_assembly.RAST.CDS.1697 and bin8.fa_assembly.RAST.CDS.1697_mRNA
   MetaNetX MNXR136207

3. anteisoheptadecanoyl-Diacylglycerol kinase, EC 2.7.1.107
   ATP + 1,2-Dianteisoheptadecanoyl-sn-glycerol ⇌ ADP + 1,2-dianteisoheptadecanoyl-sn-glycerol 3-phosphate  (cytosol)
   Genes: bin8.fa_assembly.RAST.CDS.1490 and bin8.fa_assembly.RAST.CDS.1490_mRNA
   MetaNetX MNXR136250

4. anteisoheptadecanoyl-phosphatidate cytidylyltransferase, EC 2.7.7.41
   CTP + 1,2-dianteisoheptadecanoyl-sn-glycerol 3-phosphate → PPi + H+ + CDP-1,2-dianteisoheptadecanoylglycerol  (cytosol)
   Genes: bin8.fa_assembly.RAST.CDS.1609 and bin8.fa_assembly.RAST.CDS.1609_mRNA and bin8.fa_assembly.RAST.CDS.734 and bin8.fa_assembly.RAST.CDS.734_mRNA
   MetaNetX MNXR136217

5. anteisoheptadecanoyl-CDPdiacylglycerol:sn-glycerol-3-phosphate 3-phosphatidyltransferase, EC 2.7.8.5
   Glycerol-3-phosphate + CDP-1,2-dianteisoheptadecanoylglycerol ⇌ CMP + Dianteisoheptadecanoylphosphatidylglycerophosphate  (cytosol)
   Genes: bin8.fa_assembly.RAST.CDS.1300_mRNA and bin8.fa_assembly.RAST.CDS.300_mRNA and bin8.fa_assembly.RAST.CDS.300 and bin8.fa_assembly.RAST.CDS.1300
   MetaNetX MNXR136256

6. Gly-Phe aminopeptidase, EC 3.4.11.2
   H2O + Gly-Phe ⇌ Glycine + L-Phenylalanine  (cytosol)
   Genes: (bin8.fa_assembly.RAST.CDS.890_mRNA and bin8.fa_assembly.RAST.CDS.890) or (bin8.fa_assembly.RAST.CDS.1089 and bin8.fa_assembly.RAST.CDS.1089_mRNA)
   MetaNetX MNXR100357

7. aminopeptidase, EC 3.4.13.18
   H2O + L-alanylglycine ⇌ Glycine + L-Alanine  (cytosol)
   Genes: (bin8.fa_assembly.RAST.CDS.890_mRNA and bin8.fa_assembly.RAST.CDS.890) or (bin8.fa_assembly.RAST.CDS.1089 and bin8.fa_assembly.RAST.CDS.1089_mRNA)
   Rhea 36468; MetaNetX MNXR123346

8. Gly-Try aminopeptidase, EC 3.4.11.2
   H2O + Gly-Tyr ⇌ Glycine + L-Tyrosine  (cytosol)
   Genes: (bin8.fa_assembly.RAST.CDS.890_mRNA and bin8.fa_assembly.RAST.CDS.890) or (bin8.fa_assembly.RAST.CDS.1089 and bin8.fa_assembly.RAST.CDS.1089_mRNA)
   MetaNetX MNXR129847

9. aminopeptidase, EC 3.4.13.18
   H2O + Gly-Gln ⇌ Glycine + L-Glutamine  (cytosol)
   Genes: (bin8.fa_assembly.RAST.CDS.890_mRNA and bin8.fa_assembly.RAST.CDS.890) or (bin8.fa_assembly.RAST.CDS.1089 and bin8.fa_assembly.RAST.CDS.1089_mRNA)
   Rhea 37316; MetaNetX MNXR123351

10. Gly-Cys aminopeptidase, EC 3.4.11.2
   H2O + Gly-Cys ⇌ Glycine + L-Cysteine  (cytosol)
   Genes: (bin8.fa_assembly.RAST.CDS.890_mRNA and bin8.fa_assembly.RAST.CDS.890) or (bin8.fa_assembly.RAST.CDS.1089 and bin8.fa_assembly.RAST.CDS.1089_mRNA)
   MetaNetX MNXR137157

11. Protein synthesis (B. subtilis)
   0.388589 L-Glutamate + 27.685 H2O + 35.595 ATP + 0.904338 Glycine + 0.759012 L-Alanine + 0.506271 L-Lysine + 0.356206 L-Aspartate + 0.437557 L-Arginine + 0.388589 L-Glutamine + 0.318295 L-Serine + 0.226677 L-Methionine + 0.0837204 L-Tryptophan + 0.274066 L-Phenylalanine + 0.21404 L-Tyrosine + 0.135058 L-Cysteine + 0.665814 L-Leucine + 0.140587 L-Histidine + 0.326983 L-Proline + 0.356206 L-Asparagine + 0.624744 L-Valine + 0.374372 L-Threonine + 0.428869 L-Isoleucine → Protein + 35.595 ADP + 35.595 Phosphate + 35.595 H+  (cytosol)
   Genes: bin8.fa_assembly.RAST.CDS.868_mRNA and bin8.fa_assembly.RAST.CDS.1800 and bin8.fa_assembly.RAST.CDS.1546 and bin8.fa_assembly.RAST.CDS.1538_mRNA and bin8.fa_assembly.RAST.CDS.2214 and bin8.fa_assembly.RAST.CDS.885 and bin8.fa_assembly.RAST.CDS.1541 and bin8.fa_assembly.RAST.CDS.1297 and bin8.fa_assembly.RAST.CDS.699_mRNA and bin8.fa_assembly.RAST.CDS.597 and bin8.fa_assembly.RAST.CDS.2043 and bin8.fa_assembly.RAST.CDS.2090 and bin8.fa_assembly.RAST.CDS.1801_mRNA and bin8.fa_assembly.RAST.CDS.2038 and bin8.fa_assembly.RAST.CDS.1731 and bin8.fa_assembly.RAST.CDS.117 and bin8.fa_assembly.RAST.CDS.117_mRNA and bin8.fa_assembly.RAST.CDS.1800_mRNA and bin8.fa_assembly.RAST.CDS.729 and bin8.fa_assembly.RAST.CDS.2191 and bin8.fa_assembly.RAST.CDS.60_mRNA and bin8.fa_assembly.RAST.CDS.568 and bin8.fa_assembly.RAST.CDS.115 and bin8.fa_assembly.RAST.CDS.1850_mRNA and bin8.fa_assembly.RAST.CDS.1019 and bin8.fa_assembly.RAST.CDS.2043_mRNA and bin8.fa_assembly.RAST.CDS.2176 and bin8.fa_assembly.RAST.CDS.1297_mRNA and bin8.fa_assembly.RAST.CDS.109 and bin8.fa_assembly.RAST.CDS.60 and bin8.fa_assembly.RAST.CDS.1006 and bin8.fa_assembly.RAST.CDS.2093_mRNA and bin8.fa_assembly.RAST.CDS.624_mRNA and bin8.fa_assembly.RAST.CDS.1801 and bin8.fa_assembly.RAST.CDS.1871_mRNA and bin8.fa_assembly.RAST.CDS.1531 and bin8.fa_assembly.RAST.CDS.1535_mRNA and bin8.fa_assembly.RAST.CDS.307 and bin8.fa_assembly.RAST.CDS.471 and bin8.fa_assembly.RAST.CDS.471_mRNA and bin8.fa_assembly.RAST.CDS.1537 and bin8.fa_assembly.RAST.CDS.109_mRNA and bin8.fa_assembly.RAST.CDS.1322_mRNA and bin8.fa_assembly.RAST.CDS.1345_mRNA and bin8.fa_assembly.RAST.CDS.894_mRNA and bin8.fa_assembly.RAST.CDS.597_mRNA and bin8.fa_assembly.RAST.CDS.118 and bin8.fa_assembly.RAST.CDS.1536_mRNA and bin8.fa_assembly.RAST.CDS.1548_mRNA and bin8.fa_assembly.RAST.CDS.575 and bin8.fa_assembly.RAST.CDS.2040 and bin8.fa_assembly.RAST.CDS.1313 and bin8.fa_assembly.RAST.CDS.116_mRNA and bin8.fa_assembly.RAST.CDS.1538 and bin8.fa_assembly.RAST.CDS.1804 and bin8.fa_assembly.RAST.CDS.1543 and bin8.fa_assembly.RAST.CDS.740 and bin8.fa_assembly.RAST.CDS.894 and bin8.fa_assembly.RAST.CDS.2192 and bin8.fa_assembly.RAST.CDS.1805 and bin8.fa_assembly.RAST.CDS.574 and bin8.fa_assembly.RAST.CDS.1542 and bin8.fa_assembly.RAST.CDS.1534 and bin8.fa_assembly.RAST.CDS.1113 and bin8.fa_assembly.RAST.CDS.2041 and bin8.fa_assembly.RAST.CDS.1545 and bin8.fa_assembly.RAST.CDS.410_mRNA and bin8.fa_assembly.RAST.CDS.2267 and bin8.fa_assembly.RAST.CDS.1532_mRNA and bin8.fa_assembly.RAST.CDS.1731_mRNA and bin8.fa_assembly.RAST.CDS.2214_mRNA and bin8.fa_assembly.RAST.CDS.1535 and bin8.fa_assembly.RAST.CDS.1549_mRNA and bin8.fa_assembly.RAST.CDS.1015 and bin8.fa_assembly.RAST.CDS.1532 and bin8.fa_assembly.RAST.CDS.624 and bin8.fa_assembly.RAST.CDS.1543_mRNA and bin8.fa_assembly.RAST.CDS.1006_mRNA and bin8.fa_assembly.RAST.CDS.1540 and bin8.fa_assembly.RAST.CDS.575_mRNA and bin8.fa_assembly.RAST.CDS.566 and bin8.fa_assembly.RAST.CDS.887_mRNA and bin8.fa_assembly.RAST.CDS.1758_mRNA and bin8.fa_assembly.RAST.CDS.1296 and bin8.fa_assembly.RAST.CDS.1534_mRNA and bin8.fa_assembly.RAST.CDS.1834_mRNA and bin8.fa_assembly.RAST.CDS.1851_mRNA and bin8.fa_assembly.RAST.CDS.2039 and bin8.fa_assembly.RAST.CDS.1345 and bin8.fa_assembly.RAST.CDS.238 and bin8.fa_assembly.RAST.CDS.2176_mRNA and bin8.fa_assembly.RAST.CDS.1803_mRNA and bin8.fa_assembly.RAST.CDS.1926 and bin8.fa_assembly.RAST.CDS.1802_mRNA and bin8.fa_assembly.RAST.CDS.1223 and bin8.fa_assembly.RAST.CDS.574_mRNA and bin8.fa_assembly.RAST.CDS.1784_mRNA and bin8.fa_assembly.RAST.CDS.1487_mRNA and bin8.fa_assembly.RAST.CDS.1548 and bin8.fa_assembly.RAST.CDS.79 and bin8.fa_assembly.RAST.CDS.2208_mRNA and bin8.fa_assembly.RAST.CDS.740_mRNA and bin8.fa_assembly.RAST.CDS.2208 and bin8.fa_assembly.RAST.CDS.116 and bin8.fa_assembly.RAST.CDS.1871 and bin8.fa_assembly.RAST.CDS.238_mRNA and bin8.fa_assembly.RAST.CDS.1544 and bin8.fa_assembly.RAST.CDS.1547_mRNA and bin8.fa_assembly.RAST.CDS.2039_mRNA and bin8.fa_assembly.RAST.CDS.886 and bin8.fa_assembly.RAST.CDS.1487 and bin8.fa_assembly.RAST.CDS.1613_mRNA and bin8.fa_assembly.RAST.CDS.929 and bin8.fa_assembly.RAST.CDS.1802 and bin8.fa_assembly.RAST.CDS.1803 and bin8.fa_assembly.RAST.CDS.1225_mRNA and bin8.fa_assembly.RAST.CDS.1536 and bin8.fa_assembly.RAST.CDS.1542_mRNA and bin8.fa_assembly.RAST.CDS.2040_mRNA and bin8.fa_assembly.RAST.CDS.1533_mRNA and bin8.fa_assembly.RAST.CDS.1425 and bin8.fa_assembly.RAST.CDS.886_mRNA and bin8.fa_assembly.RAST.CDS.1015_mRNA and bin8.fa_assembly.RAST.CDS.1805_mRNA and bin8.fa_assembly.RAST.CDS.1224 and bin8.fa_assembly.RAST.CDS.1537_mRNA and bin8.fa_assembly.RAST.CDS.1541_mRNA and bin8.fa_assembly.RAST.CDS.793_mRNA and bin8.fa_assembly.RAST.CDS.1850 and bin8.fa_assembly.RAST.CDS.1134_mRNA and bin8.fa_assembly.RAST.CDS.2093 and bin8.fa_assembly.RAST.CDS.1224_mRNA and bin8.fa_assembly.RAST.CDS.1613 and bin8.fa_assembly.RAST.CDS.1313_mRNA and bin8.fa_assembly.RAST.CDS.566_mRNA and bin8.fa_assembly.RAST.CDS.1134 and bin8.fa_assembly.RAST.CDS.568_mRNA and bin8.fa_assembly.RAST.CDS.1759_mRNA and bin8.fa_assembly.RAST.CDS.1547 and bin8.fa_assembly.RAST.CDS.1426 and bin8.fa_assembly.RAST.CDS.1539_mRNA and bin8.fa_assembly.RAST.CDS.118_mRNA and bin8.fa_assembly.RAST.CDS.112 and bin8.fa_assembly.RAST.CDS.887 and bin8.fa_assembly.RAST.CDS.1114_mRNA and bin8.fa_assembly.RAST.CDS.1759 and bin8.fa_assembly.RAST.CDS.410 and bin8.fa_assembly.RAST.CDS.1148 and bin8.fa_assembly.RAST.CDS.115_mRNA and bin8.fa_assembly.RAST.CDS.1784 and bin8.fa_assembly.RAST.CDS.2192_mRNA and bin8.fa_assembly.RAST.CDS.1225 and bin8.fa_assembly.RAST.CDS.1113_mRNA and bin8.fa_assembly.RAST.CDS.1544_mRNA and bin8.fa_assembly.RAST.CDS.1114 and bin8.fa_assembly.RAST.CDS.1531_mRNA and bin8.fa_assembly.RAST.CDS.868 and bin8.fa_assembly.RAST.CDS.1296_mRNA and bin8.fa_assembly.RAST.CDS.1322 and bin8.fa_assembly.RAST.CDS.2267_mRNA and bin8.fa_assembly.RAST.CDS.1540_mRNA and bin8.fa_assembly.RAST.CDS.699 and bin8.fa_assembly.RAST.CDS.1758 and bin8.fa_assembly.RAST.CDS.1549 and bin8.fa_assembly.RAST.CDS.2191_mRNA and bin8.fa_assembly.RAST.CDS.1851 and bin8.fa_assembly.RAST.CDS.1539 and bin8.fa_assembly.RAST.CDS.793 and bin8.fa_assembly.RAST.CDS.1546_mRNA and bin8.fa_assembly.RAST.CDS.307_mRNA and bin8.fa_assembly.RAST.CDS.729_mRNA and bin8.fa_assembly.RAST.CDS.1834 and bin8.fa_assembly.RAST.CDS.929_mRNA and bin8.fa_assembly.RAST.CDS.1533
   MetaNetX MNXR134852

12. GramNegativeBiomass
   0.0121667 DNA + 0.544167 Protein + 0.191167 mRNA + 0.00160004 CoA + 0.00160004 ACP + 0.00160004 NAD + 0.00160004 NADP + 0.00160004 K+ + 0.00160004 Mg + 0.00160004 fe3 + 0.00160004 Ca2+ + 0.00160004 Cl- + 0.00160004 Co2+ + 0.00160004 Cu2+ + 0.00160004 FAD + 0.00160004 Fe2+ + 0.00160004 Mn2+ + 0.00160004 Sulfate + 0.00160004 Zn2+ + 0.00160004 Pyridoxal phosphate + 0.00160004 Riboflavin + 0.00160004 S-Adenosyl-L-methionine + 0.00160004 10-Formyltetrahydrofolate + 0.00160004 Tetrahydrofolate + 0.00160004 5-Methyltetrahydrofolate + 0.00160004 GSH + 0.00160004 Heme + 0.00160004 Siroheme + 0.00160004 Spermidine + 0.00160004 Putrescine + 0.00160004 TPP + 0.00160004 Ubiquinone-8 + 0.00160004 2-Demethylmenaquinone 8 + 0.00160004 Menaquinone 8 + 0.00160004 Calomide + 0.0248035 Stearoylcardiolipin (B. subtilis) + 0.0248035 Phosphatidylglycerol dioctadecanoyl + 0.0248035 phosphatidylethanolamine dioctadecanoyl + 0.0320793 Lauroyl-KDO2-lipid IV(A) + 0.0320793 Bactoprenyl diphosphate + 0.0320793 Peptidoglycan polymer (n subunits) + 40 ATP + 40 H2O → 0.00160004 apo-ACP + 39.9984 Phosphate + 0.00160004 Dimethylbenzimidazole + 0.00160004 Cobinamide + 0.0320793 Peptidoglycan polymer (n-1 subunits) + 40 ADP + 40 H+ + Biomass  (cytosol)

13. Peptidoglycan subunit synthesis
   Undecaprenyl-diphospho-N-acetylmuramoyl--N-acetylglucosamine-L-ala-D-glu-meso-2-6-diaminopimeloyl-D-ala-D-ala + Peptidoglycan polymer (n-1 subunits) ⇌ Bactoprenyl diphosphate + Peptidoglycan polymer (n subunits)  (cytosol)
   Genes: bin8.fa_assembly.RAST.CDS.2125 and bin8.fa_assembly.RAST.CDS.252
   MetaNetX MNXR136199

14. Gly-Leu aminopeptidase, EC 3.4.11.2
   H2O + Gly-Leu ⇌ Glycine + L-Leucine  (cytosol)
   Genes: (bin8.fa_assembly.RAST.CDS.890_mRNA and bin8.fa_assembly.RAST.CDS.890) or (bin8.fa_assembly.RAST.CDS.1089 and bin8.fa_assembly.RAST.CDS.1089_mRNA)
   MetaNetX MNXR100349

15. aminopeptidase, EC 3.4.13.18
   H2O + Gly-Met ⇌ Glycine + L-Methionine  (cytosol)
   Genes: (bin8.fa_assembly.RAST.CDS.890_mRNA and bin8.fa_assembly.RAST.CDS.890) or (bin8.fa_assembly.RAST.CDS.1089 and bin8.fa_assembly.RAST.CDS.1089_mRNA)
   Rhea 37324; MetaNetX MNXR123343

16. methionyl aminopeptidase
   H2O + gly-asn-L ⇌ Glycine + L-Asparagine  (cytosol)
   Genes: (bin8.fa_assembly.RAST.CDS.890_mRNA and bin8.fa_assembly.RAST.CDS.890) or (bin8.fa_assembly.RAST.CDS.1089 and bin8.fa_assembly.RAST.CDS.1089_mRNA)
   MetaNetX MNXR137145

17. methionyl aminopeptidase
   H2O + H+ + met-L-ala-L ⇌ L-Alanine + L-Methionine  (cytosol)
   Genes: (bin8.fa_assembly.RAST.CDS.890_mRNA and bin8.fa_assembly.RAST.CDS.890) or (bin8.fa_assembly.RAST.CDS.1089 and bin8.fa_assembly.RAST.CDS.1089_mRNA)
   MetaNetX MNXR137141

18. methionyl aminopeptidase
   H2O + ala-L-Thr-L ⇌ L-Alanine + L-Threonine  (cytosol)
   Genes: (bin8.fa_assembly.RAST.CDS.890_mRNA and bin8.fa_assembly.RAST.CDS.890) or (bin8.fa_assembly.RAST.CDS.1089 and bin8.fa_assembly.RAST.CDS.1089_mRNA)
   MetaNetX MNXR137144

19. aminopeptidase, EC 3.4.13.18
   H2O + Ala-Gln ⇌ L-Alanine + L-Glutamine  (cytosol)
   Genes: bin8.fa_assembly.RAST.CDS.1089 and bin8.fa_assembly.RAST.CDS.1089_mRNA
   Rhea 37276; MetaNetX MNXR123345

20. methionyl aminopeptidase
   H2O + ala-L-glu-L ⇌ L-Glutamate + L-Alanine  (cytosol)
   Genes: (bin8.fa_assembly.RAST.CDS.890_mRNA and bin8.fa_assembly.RAST.CDS.890) or (bin8.fa_assembly.RAST.CDS.1089 and bin8.fa_assembly.RAST.CDS.1089_mRNA)
   MetaNetX MNXR137143

21. 10-Formyltetrahydrofolate:L-glutamate ligase (ADP-forming), EC 6.3.2.12, 6.3.2.17
   ATP + L-Glutamate + 10-Formyltetrahydrofolate → ADP + Phosphate + H+ + 10-Formyl-THF-L-glutamate  (cytosol)
   Genes: bin8.fa_assembly.RAST.CDS.2220
   KEGG R01654; MetaNetX MNXR139056, MNXR141897

22. aminopeptidase, EC 3.4.13.18
   H2O + ala-L-asp-L ⇌ L-Alanine + L-Aspartate  (cytosol)
   Genes: (bin8.fa_assembly.RAST.CDS.890_mRNA and bin8.fa_assembly.RAST.CDS.890) or (bin8.fa_assembly.RAST.CDS.1089 and bin8.fa_assembly.RAST.CDS.1089_mRNA)
   Rhea 37268; MetaNetX MNXR123344

23. aminopeptidase, EC 3.4.13.18
   H2O + Ala-His ⇌ L-Alanine + L-Histidine  (cytosol)
   Genes: (bin8.fa_assembly.RAST.CDS.890_mRNA and bin8.fa_assembly.RAST.CDS.890) or (bin8.fa_assembly.RAST.CDS.1089 and bin8.fa_assembly.RAST.CDS.1089_mRNA)
   Rhea 37284; MetaNetX MNXR142490, MNXR123347

24. 13-methyl-3-oxo-tetra-decanoyl-ACP:NADP+ oxidoreductase, EC 1.1.1.0
   NADPH + H+ + 13-methyl-3-oxo-tetra-decanoyl-ACP ⇌ NADP + 13-methyl-3-hydroxy-tetra-decanoyl-ACP  (cytosol)
   Genes: bin8.fa_assembly.RAST.CDS.313 and bin8.fa_assembly.RAST.CDS.313_mRNA
   MetaNetX MNXR134898

25. UTP:pyruvate 2-O-phosphotransferase, EC 2.7.1.40
   Pyruvate + UTP → UDP + Phosphoenolpyruvate + H+  (cytosol)
   Genes: bin8.fa_assembly.RAST.CDS.253 and bin8.fa_assembly.RAST.CDS.253_mRNA
   Rhea 56951; KEGG R00659; MetaNetX MNXR103372

26. 8-methyl-3-oxo-nonanoyl-ACP:NADP+ oxidoreductase, EC 1.1.1.0
   NADPH + H+ + 8-methyl-3-oxo-nonanoyl-ACP ⇌ NADP + 8-methyl-3-hydroxy-nonanoyl-ACP  (cytosol)
   Genes: bin8.fa_assembly.RAST.CDS.313 and bin8.fa_assembly.RAST.CDS.313_mRNA
   MetaNetX MNXR134915

27. methionyl aminopeptidase
   H2O + gly-pro-L → Glycine + L-Proline  (cytosol)
   Genes: (bin8.fa_assembly.RAST.CDS.890_mRNA and bin8.fa_assembly.RAST.CDS.890) or (bin8.fa_assembly.RAST.CDS.1089 and bin8.fa_assembly.RAST.CDS.1089_mRNA)
   MetaNetX MNXR137142

28. FACOAL150(anteiso), EC 6.2.1.3
   ATP + CoA + fa4 → PPi + AMP + fa4coa  (cytosol)
   Genes: bin8.fa_assembly.RAST.CDS.1571 and bin8.fa_assembly.RAST.CDS.2232 and bin8.fa_assembly.RAST.CDS.554 and bin8.fa_assembly.RAST.CDS.554_mRNA and bin8.fa_assembly.RAST.CDS.2232_mRNA and bin8.fa_assembly.RAST.CDS.1571_mRNA
   MetaNetX MNXR134816

29. anteisopentadecanoyl-glycerol-3-phosphate O-acyltransferase, EC 2.3.1.15
   Glycerol-3-phosphate + fa4coa → CoA + 1-anteisopentadecanoyl-sn-glycerol 3-phosphate  (cytosol)
   Genes: bin8.fa_assembly.RAST.CDS.1697 and bin8.fa_assembly.RAST.CDS.1697_mRNA
   MetaNetX MNXR136206

30. isopentadecanoyl-Diacylglycerol kinase, EC 2.7.1.107
   ATP + 1,2-Diisopentadecanoyl-sn-glycerol ⇌ ADP + 1,2-diisopentadecanoyl-sn-glycerol 3-phosphate  (cytosol)
   Genes: bin8.fa_assembly.RAST.CDS.1490 and bin8.fa_assembly.RAST.CDS.1490_mRNA
   MetaNetX MNXR136252

31. isopentadecanoyl-phosphatidate cytidylyltransferase, EC 2.7.7.41
   CTP + 1,2-diisopentadecanoyl-sn-glycerol 3-phosphate → PPi + H+ + CDP-1,2-diisopentadecanoylglycerol  (cytosol)
   Genes: bin8.fa_assembly.RAST.CDS.1609 and bin8.fa_assembly.RAST.CDS.1609_mRNA and bin8.fa_assembly.RAST.CDS.734 and bin8.fa_assembly.RAST.CDS.734_mRNA
   MetaNetX MNXR136219

32. isopentadecanoyl-CDPdiacylglycerol:sn-glycerol-3-phosphate 3-phosphatidyltransferase, EC 2.7.8.5
   Glycerol-3-phosphate + CDP-1,2-diisopentadecanoylglycerol ⇌ CMP + Diisopentadecanoylphosphatidylglycerophosphate  (cytosol)
   Genes: bin8.fa_assembly.RAST.CDS.1300_mRNA and bin8.fa_assembly.RAST.CDS.300_mRNA and bin8.fa_assembly.RAST.CDS.300 and bin8.fa_assembly.RAST.CDS.1300
   MetaNetX MNXR136258

33. 4-methyl-3-oxo-pentanoyl-ACP:NADP+ oxidoreductase, EC 1.1.1.0
   NADPH + H+ + 4-methyl-3-oxo-pentanoyl-ACP ⇌ NADP + 4-methyl-3-hydroxy-pentanoyl-ACP  (cytosol)
   Genes: bin8.fa_assembly.RAST.CDS.313 and bin8.fa_assembly.RAST.CDS.313_mRNA
   MetaNetX MNXR134907

34. 10-methyl-3-oxo-undecanoyl-ACP:NADP+ oxidoreductase, EC 1.1.1.0
   NADPH + H+ + 10-methyl-3-oxo-undecanoyl-ACP ⇌ NADP + 10-methyl-3-hydroxy-undecanoyl-ACP  (cytosol)
   Genes: bin8.fa_assembly.RAST.CDS.313 and bin8.fa_assembly.RAST.CDS.313_mRNA
   MetaNetX MNXR134919

35. 5-methyl-3-oxo-hexanoyl-ACP:NADP+ oxidoreductase, EC 1.1.1.0
   NADPH + H+ + 5-methyl-3-oxo-hexanoyl-ACP ⇌ NADP + 5-methyl-3-hydroxy-hexanoyl-ACP  (cytosol)
   Genes: bin8.fa_assembly.RAST.CDS.313 and bin8.fa_assembly.RAST.CDS.313_mRNA
   MetaNetX MNXR134882

36. 5-methyl-3-hydroxy-hexanoyl-ACP hydro-lyase, EC 4.2.1.0
   5-methyl-3-hydroxy-hexanoyl-ACP ⇌ H2O + 5-methyl-trans-hex-2-enoyl-ACP  (cytosol)
   Genes: bin8.fa_assembly.RAST.CDS.1116_mRNA and bin8.fa_assembly.RAST.CDS.1116
   MetaNetX MNXR134883

37. Acetyl-CoA:carbon-dioxide ligase (ADP-forming), EC 6.4.1.2
   Acetyl-CoA + Carboxybiotin-carboxyl-carrier protein → Malonyl-CoA + Holo-[carboxylase]  (cytosol)
   Genes: bin8.fa_assembly.RAST.CDS.1135
   Rhea 54731; KEGG R04386; MetaNetX MNXR95220

38. Isomaltose 6-alpha-D-glucanohydrolase, EC 3.2.1.10
   H2O + Brachiose → 2 D-Glucose  (cytosol)
   Genes: bin8.fa_assembly.RAST.CDS.453 and bin8.fa_assembly.RAST.CDS.453_mRNA
   MetaNetX MNXR101625

39. 7-methyl-3-oxo-octanoyl-ACP:NADP+ oxidoreductase, EC 1.1.1.0
   NADPH + H+ + 7-methyl-3-oxo-octanoyl-ACP ⇌ NADP + 7-methyl-3-hydroxy-octanoyl-ACP  (cytosol)
   Genes: bin8.fa_assembly.RAST.CDS.313 and bin8.fa_assembly.RAST.CDS.313_mRNA
   MetaNetX MNXR134886

40. 7-methyl-3-hydroxy-octanoyl-ACP hydro-lyase, EC 4.2.1.0
   7-methyl-3-hydroxy-octanoyl-ACP ⇌ H2O + 7-methyl-trans-oct-2-enoyl-ACP  (cytosol)
   Genes: bin8.fa_assembly.RAST.CDS.1116_mRNA and bin8.fa_assembly.RAST.CDS.1116
   MetaNetX MNXR134887

41. aldehyde dehydrogenase (aminoacetaldehyde, NAD)
   H2O + NAD + Aminoacetaldehyde → NADH + Glycine + 2 H+  (cytosol)
   Genes: bin8.fa_assembly.RAST.CDS.1678 and bin8.fa_assembly.RAST.CDS.776 and bin8.fa_assembly.RAST.CDS.1119 and bin8.fa_assembly.RAST.CDS.943_mRNA and bin8.fa_assembly.RAST.CDS.2013 and bin8.fa_assembly.RAST.CDS.2013_mRNA and bin8.fa_assembly.RAST.CDS.943 and bin8.fa_assembly.RAST.CDS.1119_mRNA and bin8.fa_assembly.RAST.CDS.776_mRNA and bin8.fa_assembly.RAST.CDS.1678_mRNA
   Rhea 16186; MetaNetX MNXR95752

42. aminopeptidase, EC 3.4.13.18
   H2O + Ala-Leu → L-Alanine + L-Leucine  (cytosol)
   Genes: (bin8.fa_assembly.RAST.CDS.890_mRNA and bin8.fa_assembly.RAST.CDS.890) or (bin8.fa_assembly.RAST.CDS.1089 and bin8.fa_assembly.RAST.CDS.1089_mRNA)
   Rhea 37292; MetaNetX MNXR123348

43. CTP:pyruvate 2-O-phosphotransferase, EC 2.7.1.40
   Pyruvate + CTP → Phosphoenolpyruvate + H+ + CDP  (cytosol)
   Genes: bin8.fa_assembly.RAST.CDS.253 and bin8.fa_assembly.RAST.CDS.253_mRNA
   Rhea 56955; KEGG R00572; MetaNetX MNXR103373

44. acetyl-phosphate ammonia:thioredoxin disulfide oxidoreductase(glycine-forming), EC 1.21.4.2
   H2O + NH3 + Acetylphosphate + trdox → Phosphate + Glycine + H+ + trdrd  (cytosol)
   Genes: bin8.fa_assembly.RAST.CDS.777 and bin8.fa_assembly.RAST.CDS.320 and bin8.fa_assembly.RAST.CDS.2244 and bin8.fa_assembly.RAST.CDS.2243 and bin8.fa_assembly.RAST.CDS.318 and bin8.fa_assembly.RAST.CDS.319 and bin8.fa_assembly.RAST.CDS.939
   Rhea 12235; KEGG R07226